Pentose phosphate pathway in Homo sapiens
Subsystem of blankName (saracardoso/Metabolic_Models), a genome-scale metabolic model of Homo sapiens. It holds 29 reactions and 29 genes.

1. MAR04351, EC 5.3.1.6
   ribose-5-phosphate <=> ribulose-5-phosphate  (endoplasmic reticulum)
   Genes: RPIA
   Evidence: PMID 14690456, 14988808, 15234337, 2843500

2. MAR04354, EC 5.4.2.2, 5.4.2.7
   ribose-1-phosphate => ribose-5-phosphate  (cytosol)
   Genes: PGM1 or PGM2
   Evidence: PMID 14953458, 3023765, 5769188, 8050998 Closed in the default model.

3. MAR04052, EC 2.7.6.1
   ATP + ribose-5-phosphate => AMP + H+ + PRPP  (cytosol)
   Genes: PRPS2 or PRPS1 or PRPS1L1
   Evidence: PMID 11101685, 7572345 Closed in the default model.

4. MAR04350, EC 2.7.1.15
   ADP + H+ + ribose-5-phosphate <=> ATP + ribose  (cytosol)
   Genes: BABAM2 or RBKS
   Evidence: PMID 13295274, 17618002

5. MAR04841, EC 1.2.1.5
   H+ + NADH + ribose <=> NAD+ + ribitol  (cytosol)
   Genes: ALDH3B1 or ALDH3A1 or ALDH3B2 or ALDH1A3
   Evidence: PMID 15234337

6. MAR04352, EC 5.3.1.6
   ribose-5-phosphate <=> ribulose-5-phosphate  (cytosol)
   Genes: RPIA
   Evidence: PMID 14690456, 14988808, 15234337, 2843500

7. Ribulose 5-Phosphate 3-Epimerase (MAR08992), EC 5.1.3.1
   2 ribulose-5-phosphate <=> 2 D-xylulose-5-phosphate  (cytosol)
   Genes: RPE
   Evidence: PMID 4382012, 13575411

8. MAR04404, EC 2.2.1.1
   D-xylulose-5-phosphate + erythrose-4-phosphate <=> fructose-6-phosphate + GAP  (cytosol)
   Genes: TKTL1 or TKTL2 or TKT
   Evidence: PMID 234468, 2495942, 2843500, 3089282, 5141430, 7115375, 7154948, 9924800

9. MAR04565, EC 2.2.1.2
   GAP + sedoheptulose-7-phosphate <=> erythrose-4-phosphate + fructose-6-phosphate  (cytosol)
   Genes: TALDO1
   Evidence: PMID 8549825

10. MAR04398, EC 4.1.2.4
   2-deoxy-D-ribose-5-phosphate <=> acetaldehyde + GAP  (cytosol)
   Genes: DERA
   Evidence: PMID 4989681, 9226884

11. MAR04501, EC 2.2.1.1
   D-xylulose-5-phosphate + ribose-5-phosphate <=> GAP + sedoheptulose-7-phosphate  (cytosol)
   Genes: TKTL1 or TKTL2 or TKT
   Evidence: PMID 13385248, 2495942

12. MAR04567, EC 2.7.1.11
   ADP + H+ + sedoheptulose-1,7-bisphosphate <=> ATP + sedoheptulose-7-phosphate  (cytosol)
   Genes: PFKP or PFKL or PFKM
   Evidence: PMID 4084320, 4272358

13. MAR04568, EC 2.7.1.11
   H+ + sedoheptulose-1,7-bisphosphate + UDP <=> sedoheptulose-7-phosphate + UTP  (cytosol)
   Genes: PFKP or PFKL or PFKM
   Evidence: PMID 11945275

14. MAR04477, EC 5.1.3.1
   D-xylulose-5-phosphate => ribulose-5-phosphate  (cytosol)
   Genes: RPE or RPEL1
   Evidence: PMID 15234337, 234468, 2843500 Closed in the default model.

15. MAR04710, EC 5.4.2.7
   2-deoxy-D-ribose-1-phosphate <=> 2-deoxy-D-ribose-5-phosphate  (cytosol)
   Genes: PGM2 or ST20
   Evidence: PMID 3023765

16. MAR08074, EC 2.7.1.15
   ATP + deoxyribose => 2-deoxy-D-ribose-5-phosphate + ADP + H+  (cytosol)
   Genes: BABAM2 or RBKS Closed in the default model.

17. L-Arabinitol 4-Dehydrogenase (MAR09992), EC 3.1.1.4
   NAD+ + D-Arabitol <=> H+ + L-xylulose + NADH  (cytosol)
   Evidence: PMID 16435225

18. Hydrolysis of Glycylphenylalanine (MAR11413)
   H2O + Glycyl-Phenylalanine => glycine + phenylalanine  (cytosol) Closed in the default model.

19. MAR04304, EC 1.1.1.49
   glucose-6-phosphate + NADP+ => glucono-1,5-lactone-6-phosphate + H+ + NADPH  (endoplasmic reticulum)
   Genes: G6PD
   Evidence: PMID 15774558, 16756494, 2753047, 4169027

20. MAR04623, EC 3.1.1.31
   glucono-1,5-lactone-6-phosphate + H2O => 6-phospho-D-gluconate + H+  (endoplasmic reticulum)
   Genes: H6PD or PGLS
   Evidence: PMID 3858849, 3932573, 6852020, 971315

21. MAR04473, EC 1.1.1.44
   6-phospho-D-gluconate + NADP+ => CO2 + NADPH + ribulose-5-phosphate  (endoplasmic reticulum)
   Genes: PGD
   Evidence: PMID 12398160, 1504088, 15558954, 16756494, 2753047, 3943305, 6212636, 7194116, 7225115, 7623792

22. MAR08653, EC 3.1.1.31
   glucono-1,5-lactone-6-phosphate + H+ + NADH <=> glucose-6-phosphate + NAD+  (endoplasmic reticulum)
   Genes: H6PD or PGLS

23. MAR04306, EC 1.1.1.49
   glucono-1,5-lactone-6-phosphate + H+ + NADPH <=> glucose-6-phosphate + NADP+  (cytosol)
   Genes: G6PD
   Evidence: PMID 15774558, 16756494, 2753047, 4169027

24. Glucose 6-Phosphate Dehydrogenase (MAR08971)
   3 glucose-6-phosphate + 3 NADP+ => 3 glucono-1,5-lactone-6-phosphate + 3 H+ + 3 NADPH  (cytosol)
   Genes: G6PD
   Evidence: PMID 4382012, 13575411

25. MAR04625, EC 3.1.1.31
   glucono-1,5-lactone-6-phosphate + H2O => 6-phospho-D-gluconate + H+  (cytosol)
   Genes: H6PD or PGLS
   Evidence: PMID 3858849, 3932573, 6852020, 971315 Closed in the default model.

26. MAR04474, EC 1.1.1.44
   6-phospho-D-gluconate + NADP+ => CO2 + NADPH + ribulose-5-phosphate  (cytosol)
   Genes: PGD
   Evidence: PMID 12398160, 1504088, 15558954, 16756494, 2753047, 3943305, 6212636, 7194116, 7225115, 7623792

27. MAR04476, EC 2.3.1.57
   6-phospho-D-gluconate + ADP + H+ <=> ATP + D-gluconic acid  (cytosol)
   Genes: SAT1 or SAT2
   Evidence: PMID 10978316

28. Phosphogluconate Dehydrogenase (MAR08973), EC 1.1.1.44
   3 6-phospho-D-gluconate + 3 NADP+ => 3 CO2 + 3 NADPH + 3 ribulose-5-phosphate  (cytosol)
   Genes: PGD
   Evidence: PMID 4382012, 13575411

29. 6-Phosphogluconolactonase (MAR08985), EC 3.1.1.31
   3 glucono-1,5-lactone-6-phosphate + 3 H2O => 3 6-phospho-D-gluconate + 3 H+  (cytosol)
   Genes: PGLS
   Evidence: PMID 4382012, 13575411

Genes: PRPS2, PRPS1, PRPS1L1, G6PD, BABAM2, RBKS, RPIA, PGM1, PGM2, DERA, TKTL1, TKTL2, TKT, PGD, SAT1, SAT2, RPE, RPEL1, TALDO1, PFKP, PFKL, PFKM, H6PD, PGLS, ST20, ALDH3B1, ALDH3A1, ALDH3B2, ALDH1A3